Metabolic pathways - Mycolicibacterium crocinum (part 1 of 9)
KEGG pathway mcro01100
Organism: Mycolicibacterium crocinum (Prokaryotes > Bacteria > Actinomycetota > Mycolicibacterium)
The steps and any description are KEGG's general ones. This genome's genes are matched to them by orthology.
Class: Pathway map

Fatty acid biosynthesis, elongation (module M00083, complete in this genome)
Step 1: Acetyl-[acyl-carrier protein] + Malonyl-[acyl-carrier protein] <=> Acetoacetyl-[acp]. Acetyl-[acyl-carrier protein] + Malonyl-[acyl-carrier protein] <=> Acetoacetyl-[acp] + CO2 + Acyl-carrier protein (R04355, EC 2.3.1.-). Catalysed by fatty acid synthase, bacteria type: MI149_21355.
Step 2: Acetoacetyl-[acp] <=> (3R)-3-Hydroxybutanoyl-[acyl-carrier protein]. (3R)-3-Hydroxybutanoyl-[acyl-carrier protein] + NADP+ <=> Acetoacetyl-[acp] + NADPH + H+ (R04533, EC 1.1.1.100, 2.3.1.-). Catalysed by 3-oxoacyl-[acyl-carrier protein] reductase: MI149_00890, MI149_00985, MI149_02165, MI149_06715, MI149_09665, MI149_15480, MI149_24185, MI149_24585, fabG (MI149_24650), fabG (MI149_25210), MI149_26300, MI149_27120; fatty acid synthase, bacteria type: MI149_21355.
Step 3: (3R)-3-Hydroxybutanoyl-[acyl-carrier protein] <=> But-2-enoyl-[acyl-carrier protein]. (3R)-3-Hydroxybutanoyl-[acyl-carrier protein] <=> But-2-enoyl-[acyl-carrier protein] + H2O (R04428, EC 2.3.1.-). Catalysed by fatty acid synthase, bacteria type: MI149_21355.
Step 4: But-2-enoyl-[acyl-carrier protein] <=> Butyryl-[acp]. Butyryl-[acp] + NAD+ <=> But-2-enoyl-[acyl-carrier protein] + NADH + H+ (R04429, EC 1.3.1.9, 2.3.1.-). Catalysed by enoyl-[acyl-carrier protein] reductase II: MI149_11535; fatty acid synthase, bacteria type: MI149_21355.
Step 5: Butyryl-[acp] + Malonyl-[acyl-carrier protein] <=> 3-Oxohexanoyl-[acp]. Butyryl-[acp] + Malonyl-[acyl-carrier protein] <=> 3-Oxohexanoyl-[acp] + CO2 + Acyl-carrier protein (R04952, EC 2.3.1.-). Catalysed by fatty acid synthase, bacteria type: MI149_21355.
Step 6: 3-Oxohexanoyl-[acp] <=> (3R)-3-Hydroxyhexanoyl-[acyl-carrier protein]. (3R)-3-Hydroxyhexanoyl-[acyl-carrier protein] + NADP+ <=> 3-Oxohexanoyl-[acp] + NADPH + H+ (R04953, EC 1.1.1.100, 2.3.1.-). Catalysed by 3-oxoacyl-[acyl-carrier protein] reductase: MI149_00890, MI149_00985, MI149_02165, MI149_06715, MI149_09665, MI149_15480, MI149_24185, MI149_24585, fabG, MI149_26300, MI149_27120; fatty acid synthase, bacteria type: MI149_21355.
Step 7: (3R)-3-Hydroxyhexanoyl-[acyl-carrier protein] <=> trans-Hex-2-enoyl-[acp]. (3R)-3-Hydroxyhexanoyl-[acyl-carrier protein] <=> trans-Hex-2-enoyl-[acp] + H2O (R04954, EC 2.3.1.-). Catalysed by fatty acid synthase, bacteria type: MI149_21355.
Step 8: trans-Hex-2-enoyl-[acp] <=> Hexanoyl-[acp]. Hexanoyl-[acp] + NAD+ <=> trans-Hex-2-enoyl-[acp] + NADH + H+ (R04955, EC 1.3.1.9, 2.3.1.-). Catalysed by enoyl-[acyl-carrier protein] reductase II: MI149_11535; fatty acid synthase, bacteria type: MI149_21355.
Step 9: Hexanoyl-[acp] + Malonyl-[acyl-carrier protein] <=> 3-Oxooctanoyl-[acp]. Hexanoyl-[acp] + Malonyl-[acyl-carrier protein] <=> 3-Oxooctanoyl-[acp] + CO2 + Acyl-carrier protein (R04957, EC 2.3.1.-). Catalysed by fatty acid synthase, bacteria type: MI149_21355.
Step 10: 3-Oxooctanoyl-[acp] <=> (3R)-3-Hydroxyoctanoyl-[acyl-carrier protein]. (3R)-3-Hydroxyoctanoyl-[acyl-carrier protein] + NADP+ <=> 3-Oxooctanoyl-[acp] + NADPH + H+ (R04536, EC 1.1.1.100, 2.3.1.-). Catalysed by 3-oxoacyl-[acyl-carrier protein] reductase: MI149_00890, MI149_00985, MI149_02165, MI149_06715, MI149_09665, MI149_15480, MI149_24185, MI149_24585, fabG, MI149_26300, MI149_27120; fatty acid synthase, bacteria type: MI149_21355.
Step 11: (3R)-3-Hydroxyoctanoyl-[acyl-carrier protein] <=> trans-Oct-2-enoyl-[acp]. (3R)-3-Hydroxyoctanoyl-[acyl-carrier protein] <=> trans-Oct-2-enoyl-[acp] + H2O (R04537, EC 2.3.1.-). Catalysed by fatty acid synthase, bacteria type: MI149_21355.
Step 12: trans-Oct-2-enoyl-[acp] <=> Octanoyl-[acp]. Octanoyl-[acp] + NAD+ <=> trans-Oct-2-enoyl-[acp] + NADH + H+ (R04958, EC 1.3.1.9, 2.3.1.-). Catalysed by enoyl-[acyl-carrier protein] reductase II: MI149_11535; fatty acid synthase, bacteria type: MI149_21355.
Step 13: Octanoyl-[acp] + Malonyl-[acyl-carrier protein] <=> 3-Oxodecanoyl-[acp]. Octanoyl-[acp] + Malonyl-[acyl-carrier protein] <=> 3-Oxodecanoyl-[acp] + CO2 + Acyl-carrier protein (R04960, EC 2.3.1.-). Catalysed by fatty acid synthase, bacteria type: MI149_21355.
Step 14: 3-Oxodecanoyl-[acp] <=> (3R)-3-Hydroxydecanoyl-[acyl-carrier protein]. (3R)-3-Hydroxydecanoyl-[acyl-carrier protein] + NADP+ <=> 3-Oxodecanoyl-[acp] + NADPH (R04534, EC 1.1.1.100, 2.3.1.-). Catalysed by 3-oxoacyl-[acyl-carrier protein] reductase: MI149_00890, MI149_00985, MI149_02165, MI149_06715, MI149_09665, MI149_15480, MI149_24185, MI149_24585, fabG, MI149_26300, MI149_27120; fatty acid synthase, bacteria type: MI149_21355.
Step 15: (3R)-3-Hydroxydecanoyl-[acyl-carrier protein] <=> trans-Dec-2-enoyl-[acp]. (3R)-3-Hydroxydecanoyl-[acyl-carrier protein] <=> trans-Dec-2-enoyl-[acp] + H2O (R04535, EC 2.3.1.-). Catalysed by fatty acid synthase, bacteria type: MI149_21355.
Step 16: trans-Dec-2-enoyl-[acp] <=> Decanoyl-[acp]. Decanoyl-[acp] + NAD+ <=> trans-Dec-2-enoyl-[acp] + NADH + H+ (R04961, EC 1.3.1.9, 2.3.1.-). Catalysed by enoyl-[acyl-carrier protein] reductase II: MI149_11535; fatty acid synthase, bacteria type: MI149_21355.
Step 17: Decanoyl-[acp] + Malonyl-[acyl-carrier protein] <=> 3-Oxododecanoyl-[acp]. Decanoyl-[acp] + Malonyl-[acyl-carrier protein] <=> 3-Oxododecanoyl-[acp] + CO2 + Acyl-carrier protein (R04963, EC 2.3.1.-). Catalysed by fatty acid synthase, bacteria type: MI149_21355.
Step 18: 3-Oxododecanoyl-[acp] <=> (3R)-3-Hydroxydodecanoyl-[acyl-carrier protein]. (3R)-3-Hydroxydodecanoyl-[acyl-carrier protein] + NADP+ <=> 3-Oxododecanoyl-[acp] + NADPH + H+ (R04964, EC 1.1.1.100, 2.3.1.-). Catalysed by 3-oxoacyl-[acyl-carrier protein] reductase: MI149_00890, MI149_00985, MI149_02165, MI149_06715, MI149_09665, MI149_15480, MI149_24185, MI149_24585, fabG, MI149_26300, MI149_27120; fatty acid synthase, bacteria type: MI149_21355.
Step 19: (3R)-3-Hydroxydodecanoyl-[acyl-carrier protein] <=> trans-Dodec-2-enoyl-[acp]. (3R)-3-Hydroxydodecanoyl-[acyl-carrier protein] <=> trans-Dodec-2-enoyl-[acp] + H2O (R04965, EC 2.3.1.-). Catalysed by fatty acid synthase, bacteria type: MI149_21355.
Step 20: trans-Dodec-2-enoyl-[acp] <=> Dodecanoyl-[acyl-carrier protein]. Dodecanoyl-[acyl-carrier protein] + NAD+ <=> trans-Dodec-2-enoyl-[acp] + NADH + H+ (R04724, EC 1.3.1.9, 2.3.1.-). Catalysed by enoyl-[acyl-carrier protein] reductase II: MI149_11535; fatty acid synthase, bacteria type: MI149_21355.
Step 21: Dodecanoyl-[acyl-carrier protein] + Malonyl-[acyl-carrier protein] <=> 3-Oxotetradecanoyl-[acp]. Dodecanoyl-[acyl-carrier protein] + Malonyl-[acyl-carrier protein] <=> 3-Oxotetradecanoyl-[acp] + CO2 + Acyl-carrier protein (R04726, EC 2.3.1.-). Catalysed by fatty acid synthase, bacteria type: MI149_21355.
Step 22: 3-Oxotetradecanoyl-[acp] <=> (3R)-3-Hydroxytetradecanoyl-[acyl-carrier protein]. (3R)-3-Hydroxytetradecanoyl-[acyl-carrier protein] + NADP+ <=> 3-Oxotetradecanoyl-[acp] + NADPH + H+ (R04566, EC 1.1.1.100, 2.3.1.-). Catalysed by 3-oxoacyl-[acyl-carrier protein] reductase: MI149_00890, MI149_00985, MI149_02165, MI149_06715, MI149_09665, MI149_15480, MI149_24185, MI149_24585, fabG, MI149_26300, MI149_27120; fatty acid synthase, bacteria type: MI149_21355.
Step 23: (3R)-3-Hydroxytetradecanoyl-[acyl-carrier protein] <=> trans-Tetradec-2-enoyl-[acp]. (3R)-3-Hydroxytetradecanoyl-[acyl-carrier protein] <=> trans-Tetradec-2-enoyl-[acp] + H2O (R04568, EC 2.3.1.-). Catalysed by fatty acid synthase, bacteria type: MI149_21355.
Step 24: trans-Tetradec-2-enoyl-[acp] <=> Tetradecanoyl-[acp]. Tetradecanoyl-[acp] + NAD+ <=> trans-Tetradec-2-enoyl-[acp] + NADH + H+ (R04966, EC 1.3.1.9, 2.3.1.-). Catalysed by enoyl-[acyl-carrier protein] reductase II: MI149_11535; fatty acid synthase, bacteria type: MI149_21355.
Step 25: Tetradecanoyl-[acp] + Malonyl-[acyl-carrier protein] <=> 3-Oxohexadecanoyl-[acp]. Tetradecanoyl-[acp] + Malonyl-[acyl-carrier protein] <=> 3-Oxohexadecanoyl-[acp] + CO2 + Acyl-carrier protein (R04968, EC 2.3.1.-). Catalysed by fatty acid synthase, bacteria type: MI149_21355.
Step 26: 3-Oxohexadecanoyl-[acp] <=> (3R)-3-Hydroxypalmitoyl-[acyl-carrier protein]. (3R)-3-Hydroxypalmitoyl-[acyl-carrier protein] + NADP+ <=> 3-Oxohexadecanoyl-[acp] + NADPH + H+ (R04543, EC 1.1.1.100, 2.3.1.-). Catalysed by 3-oxoacyl-[acyl-carrier protein] reductase: MI149_00890, MI149_00985, MI149_02165, MI149_06715, MI149_09665, MI149_15480, MI149_24185, MI149_24585, fabG, MI149_26300, MI149_27120; fatty acid synthase, bacteria type: MI149_21355.
Step 27: (3R)-3-Hydroxypalmitoyl-[acyl-carrier protein] <=> trans-Hexadec-2-enoyl-[acp]. (3R)-3-Hydroxypalmitoyl-[acyl-carrier protein] <=> trans-Hexadec-2-enoyl-[acp] + H2O (R04544, EC 2.3.1.-). Catalysed by fatty acid synthase, bacteria type: MI149_21355.
Step 28: trans-Hexadec-2-enoyl-[acp] <=> Hexadecanoyl-[acp]. Hexadecanoyl-[acp] + NAD+ <=> trans-Hexadec-2-enoyl-[acp] + NADH + H+ (R04969, EC 1.3.1.9, 2.3.1.-). Catalysed by enoyl-[acyl-carrier protein] reductase II: MI149_11535; fatty acid synthase, bacteria type: MI149_21355.

beta-Oxidation (module M00087, complete in this genome)
Step 1: Palmitoyl-CoA <=> trans-Hexadec-2-enoyl-CoA. Palmitoyl-CoA + FAD <=> trans-Hexadec-2-enoyl-CoA + FADH2 (R01279, EC 1.3.3.6, 1.3.8.7, 1.3.8.8). Catalysed by acyl-CoA oxidase: MI149_19935; acyl-CoA dehydrogenase: MI149_01200, MI149_01525, MI149_02000, MI149_02990, MI149_10545, MI149_10635, MI149_13575, MI149_15445, MI149_21395, MI149_21650, MI149_21875, MI149_21890, MI149_24030, MI149_27675, MI149_27745; long-chain-acyl-CoA dehydrogenase: MI149_12330.
Step 2: trans-Hexadec-2-enoyl-CoA <=> (S)-3-Hydroxyhexadecanoyl-CoA. (S)-3-Hydroxyhexadecanoyl-CoA <=> trans-Hexadec-2-enoyl-CoA + H2O (R04738, EC 4.2.1.17). Catalysed by enoyl-CoA hydratase: MI149_06505, MI149_09540, MI149_14185, MI149_21150; 3-hydroxyacyl-CoA dehydrogenase / enoyl-CoA hydratase / 3-hydroxybutyryl-CoA epimerase: MI149_24885.
Step 3: (S)-3-Hydroxyhexadecanoyl-CoA <=> 3-Oxopalmitoyl-CoA. (S)-3-Hydroxyhexadecanoyl-CoA + NAD+ <=> 3-Oxopalmitoyl-CoA + NADH + H+ (R04737, EC 1.1.1.35). Catalysed by 3-hydroxyacyl-CoA dehydrogenase / enoyl-CoA hydratase / 3-hydroxybutyryl-CoA epimerase: MI149_24885.
Step 4: 3-Oxopalmitoyl-CoA <=> Tetradecanoyl-CoA + Acetyl-CoA. Tetradecanoyl-CoA + Acetyl-CoA <=> CoA + 3-Oxopalmitoyl-CoA (R03991, EC 2.3.1.16). Catalysed by acetyl-CoA acyltransferase: MI149_06435, MI149_06900, MI149_13495, MI149_15980, MI149_21880, MI149_21945.
Step 5: Tetradecanoyl-CoA <=> trans-Tetradec-2-enoyl-CoA. Tetradecanoyl-CoA + FAD <=> trans-Tetradec-2-enoyl-CoA + FADH2 (R03990, EC 1.3.3.6, 1.3.8.7, 1.3.8.8). Catalysed by acyl-CoA oxidase: MI149_19935; acyl-CoA dehydrogenase: MI149_01200, MI149_01525, MI149_02000, MI149_02990, MI149_10545, MI149_10635, MI149_13575, MI149_15445, MI149_21395, MI149_21650, MI149_21875, MI149_21890, MI149_24030, MI149_27675, MI149_27745; long-chain-acyl-CoA dehydrogenase: MI149_12330.
Step 6: trans-Tetradec-2-enoyl-CoA <=> (S)-3-Hydroxytetradecanoyl-CoA. (S)-3-Hydroxytetradecanoyl-CoA <=> trans-Tetradec-2-enoyl-CoA + H2O (R04740, EC 4.2.1.17). Catalysed by enoyl-CoA hydratase: MI149_06505, MI149_09540, MI149_14185, MI149_21150; 3-hydroxyacyl-CoA dehydrogenase / enoyl-CoA hydratase / 3-hydroxybutyryl-CoA epimerase: MI149_24885.
Step 7: (S)-3-Hydroxytetradecanoyl-CoA <=> 3-Oxotetradecanoyl-CoA. (S)-3-Hydroxytetradecanoyl-CoA + NAD+ <=> 3-Oxotetradecanoyl-CoA + NADH (R04739, EC 1.1.1.35). Catalysed by 3-hydroxyacyl-CoA dehydrogenase / enoyl-CoA hydratase / 3-hydroxybutyryl-CoA epimerase: MI149_24885.
Step 8: 3-Oxotetradecanoyl-CoA <=> Lauroyl-CoA + Acetyl-CoA. Lauroyl-CoA + Acetyl-CoA <=> CoA + 3-Oxotetradecanoyl-CoA (R03858, EC 2.3.1.16). Catalysed by acetyl-CoA acyltransferase: MI149_06435, MI149_06900, MI149_13495, MI149_15980, MI149_21880, MI149_21945.
Step 9: Lauroyl-CoA <=> 2-trans-Dodecenoyl-CoA. Lauroyl-CoA + FAD <=> 2-trans-Dodecenoyl-CoA + FADH2 (R03857, EC 1.3.3.6, 1.3.8.7, 1.3.8.8). Catalysed by acyl-CoA oxidase: MI149_19935; acyl-CoA dehydrogenase: MI149_01200, MI149_01525, MI149_02000, MI149_02990, MI149_10545, MI149_10635, MI149_13575, MI149_15445, MI149_21395, MI149_21650, MI149_21875, MI149_21890, MI149_24030, MI149_27675, MI149_27745; long-chain-acyl-CoA dehydrogenase: MI149_12330.
Step 10: 2-trans-Dodecenoyl-CoA <=> (S)-3-Hydroxydodecanoyl-CoA. (S)-3-Hydroxydodecanoyl-CoA <=> 2-trans-Dodecenoyl-CoA + H2O (R04170, EC 4.2.1.17). Catalysed by enoyl-CoA hydratase: MI149_06505, MI149_09540, MI149_14185, MI149_21150; 3-hydroxyacyl-CoA dehydrogenase / enoyl-CoA hydratase / 3-hydroxybutyryl-CoA epimerase: MI149_24885.
Step 11: (S)-3-Hydroxydodecanoyl-CoA <=> 3-Oxododecanoyl-CoA. (S)-3-Hydroxydodecanoyl-CoA + NAD+ <=> 3-Oxododecanoyl-CoA + NADH + H+ (R04741, EC 1.1.1.35). Catalysed by 3-hydroxyacyl-CoA dehydrogenase / enoyl-CoA hydratase / 3-hydroxybutyryl-CoA epimerase: MI149_24885.
Step 12: 3-Oxododecanoyl-CoA <=> Decanoyl-CoA + Acetyl-CoA. Decanoyl-CoA + Acetyl-CoA <=> CoA + 3-Oxododecanoyl-CoA (R04742, EC 2.3.1.16). Catalysed by acetyl-CoA acyltransferase: MI149_06435, MI149_06900, MI149_13495, MI149_15980, MI149_21880, MI149_21945.
Step 13: Decanoyl-CoA <=> trans-Dec-2-enoyl-CoA. Decanoyl-CoA + FAD <=> trans-Dec-2-enoyl-CoA + FADH2 (R04754, EC 1.3.3.6, 1.3.8.7, 1.3.8.8). Catalysed by acyl-CoA oxidase: MI149_19935; acyl-CoA dehydrogenase: MI149_01200, MI149_01525, MI149_02000, MI149_02990, MI149_10545, MI149_10635, MI149_13575, MI149_15445, MI149_21395, MI149_21650, MI149_21875, MI149_21890, MI149_24030, MI149_27675, MI149_27745; long-chain-acyl-CoA dehydrogenase: MI149_12330.
Step 14: trans-Dec-2-enoyl-CoA <=> (S)-Hydroxydecanoyl-CoA. (S)-Hydroxydecanoyl-CoA <=> trans-Dec-2-enoyl-CoA + H2O (R04744, EC 4.2.1.17). Catalysed by enoyl-CoA hydratase: MI149_06505, MI149_09540, MI149_14185, MI149_21150; 3-hydroxyacyl-CoA dehydrogenase / enoyl-CoA hydratase / 3-hydroxybutyryl-CoA epimerase: MI149_24885.
Step 15: (S)-Hydroxydecanoyl-CoA <=> 3-Oxodecanoyl-CoA. Reaction R04743. No gene is listed for this step.
Step 16: 3-Oxodecanoyl-CoA <=> Octanoyl-CoA + Acetyl-CoA. Octanoyl-CoA + Acetyl-CoA <=> CoA + 3-Oxodecanoyl-CoA (R03778, EC 2.3.1.16). Catalysed by acetyl-CoA acyltransferase: MI149_06435, MI149_06900, MI149_13495, MI149_15980, MI149_21880, MI149_21945.
Step 17: Octanoyl-CoA <=> trans-Oct-2-enoyl-CoA. Octanoyl-CoA + FAD <=> trans-Oct-2-enoyl-CoA + FADH2 (R03777, EC 1.3.3.6, 1.3.8.7, 1.3.8.8). Catalysed by acyl-CoA oxidase: MI149_19935; acyl-CoA dehydrogenase: MI149_01200, MI149_01525, MI149_02000, MI149_02990, MI149_10545, MI149_10635, MI149_13575, MI149_15445, MI149_21395, MI149_21650, MI149_21875, MI149_21890, MI149_24030, MI149_27675, MI149_27745; long-chain-acyl-CoA dehydrogenase: MI149_12330.
Step 18: trans-Oct-2-enoyl-CoA <=> (S)-3-Hydroxyoctanoyl-CoA. (S)-3-Hydroxyoctanoyl-CoA <=> trans-Oct-2-enoyl-CoA + H2O (R04746, EC 4.2.1.17). Catalysed by enoyl-CoA hydratase: MI149_06505, MI149_09540, MI149_14185, MI149_21150; 3-hydroxyacyl-CoA dehydrogenase / enoyl-CoA hydratase / 3-hydroxybutyryl-CoA epimerase: MI149_24885.
Step 19: (S)-3-Hydroxyoctanoyl-CoA <=> 3-Oxooctanoyl-CoA. (S)-3-Hydroxyoctanoyl-CoA + NAD+ <=> 3-Oxooctanoyl-CoA + NADH + H+ (R04745, EC 1.1.1.35). Catalysed by 3-hydroxyacyl-CoA dehydrogenase / enoyl-CoA hydratase / 3-hydroxybutyryl-CoA epimerase: MI149_24885.
Step 20: 3-Oxooctanoyl-CoA <=> Hexanoyl-CoA + Acetyl-CoA. Hexanoyl-CoA + Acetyl-CoA <=> CoA + 3-Oxooctanoyl-CoA (R04747, EC 2.3.1.16). Catalysed by acetyl-CoA acyltransferase: MI149_06435, MI149_06900, MI149_13495, MI149_15980, MI149_21880, MI149_21945.
Step 21: Hexanoyl-CoA <=> trans-Hex-2-enoyl-CoA. Hexanoyl-CoA + FAD <=> trans-Hex-2-enoyl-CoA + FADH2 (R04751, EC 1.3.3.6, 1.3.8.7, 1.3.8.8). Catalysed by acyl-CoA oxidase: MI149_19935; acyl-CoA dehydrogenase: MI149_01200, MI149_01525, MI149_02000, MI149_02990, MI149_10545, MI149_10635, MI149_13575, MI149_15445, MI149_21395, MI149_21650, MI149_21875, MI149_21890, MI149_24030, MI149_27675, MI149_27745; long-chain-acyl-CoA dehydrogenase: MI149_12330.
Step 22: trans-Hex-2-enoyl-CoA <=> (S)-Hydroxyhexanoyl-CoA. (S)-Hydroxyhexanoyl-CoA <=> trans-Hex-2-enoyl-CoA + H2O (R04749, EC 4.2.1.17). Catalysed by enoyl-CoA hydratase: MI149_06505, MI149_09540, MI149_14185, MI149_21150; 3-hydroxyacyl-CoA dehydrogenase / enoyl-CoA hydratase / 3-hydroxybutyryl-CoA epimerase: MI149_24885.
Step 23: (S)-Hydroxyhexanoyl-CoA <=> 3-Oxohexanoyl-CoA. (S)-Hydroxyhexanoyl-CoA + NAD+ <=> 3-Oxohexanoyl-CoA + NADH + H+ (R04748, EC 1.1.1.35). Catalysed by 3-hydroxyacyl-CoA dehydrogenase / enoyl-CoA hydratase / 3-hydroxybutyryl-CoA epimerase: MI149_24885.
Step 24: 3-Oxohexanoyl-CoA <=> Butanoyl-CoA + Acetyl-CoA. Acetyl-CoA + Butanoyl-CoA <=> CoA + 3-Oxohexanoyl-CoA (R01177, EC 2.3.1.16, 2.3.1.9). Catalysed by acetyl-CoA C-acetyltransferase: MI149_02170, MI149_06525, MI149_07840, MI149_16885, MI149_21660, MI149_21745, MI149_22225, MI149_24120, MI149_24430, MI149_24890, MI149_25150, MI149_25205, MI149_26090, MI149_26225, MI149_26290; acetyl-CoA acyltransferase: MI149_06435, MI149_06900, MI149_13495, MI149_15980, MI149_21880, MI149_21945.
Step 25: Butanoyl-CoA <=> Crotonoyl-CoA. Butanoyl-CoA + FAD <=> FADH2 + Crotonoyl-CoA (R01175, EC 1.3.3.6, 1.3.8.7). Catalysed by acyl-CoA oxidase: MI149_19935; acyl-CoA dehydrogenase: MI149_01200, MI149_01525, MI149_02000, MI149_02990, MI149_10545, MI149_10635, MI149_13575, MI149_15445, MI149_21395, MI149_21650, MI149_21875, MI149_21890, MI149_24030, MI149_27675, MI149_27745.
Step 26: Crotonoyl-CoA <=> (S)-3-Hydroxybutanoyl-CoA. (S)-3-Hydroxybutanoyl-CoA <=> Crotonoyl-CoA + H2O (R03026, EC 4.2.1.17). Catalysed by enoyl-CoA hydratase: MI149_06505, MI149_09540, MI149_14185, MI149_21150; 3-hydroxyacyl-CoA dehydrogenase / enoyl-CoA hydratase / 3-hydroxybutyryl-CoA epimerase: MI149_24885.
Step 27: (S)-3-Hydroxybutanoyl-CoA <=> Acetoacetyl-CoA. (S)-3-Hydroxybutanoyl-CoA + NAD+ <=> Acetoacetyl-CoA + NADH + H+ (R01975, EC 1.1.1.35). Catalysed by 3-hydroxyacyl-CoA dehydrogenase / enoyl-CoA hydratase / 3-hydroxybutyryl-CoA epimerase: MI149_24885.
Step 28: Acetoacetyl-CoA <=> Acetyl-CoA. 2 Acetyl-CoA <=> CoA + Acetoacetyl-CoA (R00238, EC 2.3.1.16, 2.3.1.9). Catalysed by acetyl-CoA C-acetyltransferase: MI149_02170, MI149_06525, MI149_07840, MI149_16885, MI149_21660, MI149_21745, MI149_22225, MI149_24120, MI149_24430, MI149_24890, MI149_25150, MI149_25205, MI149_26090, MI149_26225, MI149_26290; acetyl-CoA acyltransferase: MI149_06435, MI149_06900, MI149_13495, MI149_15980, MI149_21880, MI149_21945.

Reductive pentose phosphate cycle (Calvin cycle) (module M00165, complete in this genome)
Step 1: CO2 + D-Ribulose 1,5-bisphosphate <=> 3-Phospho-D-glycerate. D-Ribulose 1,5-bisphosphate + CO2 + H2O <=> 2 3-Phospho-D-glycerate (R00024, EC 4.1.1.39). Catalysed by ribulose-bisphosphate carboxylase large chain: MI149_09350; ribulose-bisphosphate carboxylase small chain: MI149_09345.
Step 2: 3-Phospho-D-glycerate <=> 3-Phospho-D-glyceroyl phosphate. ATP + 3-Phospho-D-glycerate <=> ADP + 3-Phospho-D-glyceroyl phosphate (R01512, EC 2.7.2.3). Catalysed by phosphoglycerate kinase: MI149_14030.
Step 3: 3-Phospho-D-glyceroyl phosphate <=> D-Glyceraldehyde 3-phosphate. D-Glyceraldehyde 3-phosphate + Orthophosphate + NAD+ <=> 3-Phospho-D-glyceroyl phosphate + NADH + H+ (R01061, EC 1.2.1.12). Catalysed by glyceraldehyde 3-phosphate dehydrogenase (phosphorylating): gap (MI149_10845), gap (MI149_14025).
Step 4: D-Glyceraldehyde 3-phosphate <=> Glycerone phosphate (R01015, EC 5.3.1.1). Catalysed by triosephosphate isomerase (TIM): tpiA (MI149_14035).
Step 5: D-Glyceraldehyde 3-phosphate + Glycerone phosphate <=> D-Fructose 1,6-bisphosphate. D-Fructose 1,6-bisphosphate <=> Glycerone phosphate + D-Glyceraldehyde 3-phosphate (R01068, EC 4.1.2.13). Catalysed by fructose-bisphosphate aldolase, class I: MI149_07525, MI149_09355; fructose-bisphosphate aldolase, class II: fbaA (MI149_03270), MI149_15325.
Step 6: D-Fructose 1,6-bisphosphate <=> D-Fructose 6-phosphate. D-Fructose 1,6-bisphosphate + H2O <=> D-Fructose 6-phosphate + Orthophosphate (R00762, EC 3.1.3.11). Catalysed by fructose-1,6-bisphosphatase I / sedoheptulose-1,7-bisphosphatase: MI149_10740; fructose-1,6-bisphosphatase II: glpX (MI149_06670).
Step 7: D-Fructose 6-phosphate + D-Glyceraldehyde 3-phosphate <=> D-Erythrose 4-phosphate + D-Xylulose 5-phosphate (R01067, EC 2.2.1.1). Catalysed by transketolase: tkt (MI149_09375), tkt (MI149_14090).
Step 8: D-Erythrose 4-phosphate + Glycerone phosphate <=> Sedoheptulose 1,7-bisphosphate. Sedoheptulose 1,7-bisphosphate <=> Glycerone phosphate + D-Erythrose 4-phosphate (R01829, EC 4.1.2.13). Catalysed by fructose-bisphosphate aldolase, class I: MI149_07525, MI149_09355; fructose-bisphosphate aldolase, class II: fbaA, MI149_15325.
Step 9: From the product of step 7: D-Erythrose 4-phosphate + D-Fructose 6-phosphate <=> Sedoheptulose 7-phosphate + D-Glyceraldehyde 3-phosphate. Sedoheptulose 7-phosphate + D-Glyceraldehyde 3-phosphate <=> D-Erythrose 4-phosphate + D-Fructose 6-phosphate (R08575, EC 2.2.1.2). Catalysed by transaldolase: tal (MI149_14085).
Step 10: From the product of step 8: Sedoheptulose 1,7-bisphosphate <=> Sedoheptulose 7-phosphate. Sedoheptulose 1,7-bisphosphate + H2O <=> Sedoheptulose 7-phosphate + Orthophosphate (R01845, EC 3.1.3.11, 3.1.3.37). Catalysed by fructose-1,6-bisphosphatase I / sedoheptulose-1,7-bisphosphatase: MI149_10740.
Step 11: Sedoheptulose 7-phosphate + D-Glyceraldehyde 3-phosphate <=> D-Ribose 5-phosphate + D-Xylulose 5-phosphate (R01641, EC 2.2.1.1). Catalysed by transketolase: tkt.
Step 12: D-Ribose 5-phosphate <=> D-Ribulose 5-phosphate (R01056, EC 5.3.1.6). Catalysed by ribose 5-phosphate isomerase B: MI149_20765.
Step 13: From the product of step 11: D-Xylulose 5-phosphate <=> D-Ribulose 5-phosphate. D-Ribulose 5-phosphate <=> D-Xylulose 5-phosphate (R01529, EC 5.1.3.1). Catalysed by ribulose-phosphate 3-epimerase: rpe (MI149_09370), rpe (MI149_13915).
Step 14: D-Ribulose 5-phosphate <=> D-Ribulose 1,5-bisphosphate. ATP + D-Ribulose 5-phosphate <=> ADP + D-Ribulose 1,5-bisphosphate (R01523, EC 2.7.1.19). Catalysed by phosphoribulokinase: MI149_09380, MI149_10735.

Citrate cycle (TCA cycle, Krebs cycle) (module M00009, complete in this genome)
Step 1: Acetyl-CoA + Oxaloacetate <=> Citrate. Citrate + CoA <=> Acetyl-CoA + H2O + Oxaloacetate (R00351, EC 2.3.3.1). Catalysed by citrate synthase: MI149_24685, MI149_24710.
Step 2: Citrate <=> Isocitrate. Citrate <=> cis-Aconitate + H2O (R01325, EC 4.2.1.3). Catalysed by aconitate hydratase: acnA (MI149_14205). Then: Isocitrate <=> cis-Aconitate + H2O (R01900, EC 4.2.1.3). Catalysed by aconitate hydratase: acnA. Alternatively: Citrate <=> Isocitrate (R01324, EC 4.2.1.3). Catalysed by aconitate hydratase: acnA.
Step 3: Isocitrate <=> 2-Oxoglutarate. Isocitrate + NADP+ <=> Oxalosuccinate + NADPH + H+ (R01899, EC 1.1.1.42). Catalysed by isocitrate dehydrogenase: MI149_07740. Then: Oxalosuccinate <=> 2-Oxoglutarate + CO2 (R00268, EC 1.1.1.42). Catalysed by isocitrate dehydrogenase: MI149_07740. Alternatively: Isocitrate + NADP+ <=> 2-Oxoglutarate + CO2 + NADPH + H+ (R00267, EC 1.1.1.42). Catalysed by isocitrate dehydrogenase: MI149_07740.
Step 4: 2-Oxoglutarate + Enzyme N6-(lipoyl)lysine => [Dihydrolipoyllysine-residue succinyltransferase] S-succinyldihydrolipoyllysine. 2-Oxoglutarate + Thiamin diphosphate <=> 3-Carboxy-1-hydroxypropyl-ThPP + CO2 (R00621, EC 1.2.4.2). Catalysed by multifunctional 2-oxoglutarate metabolism enzyme: MI149_22970. Then: 3-Carboxy-1-hydroxypropyl-ThPP + Enzyme N6-(lipoyl)lysine <=> [Dihydrolipoyllysine-residue succinyltransferase] S-succinyldihydrolipoyllysine + Thiamin diphosphate (R03316, EC 1.2.4.2). Catalysed by multifunctional 2-oxoglutarate metabolism enzyme: MI149_22970. Alternatively: 2-Oxoglutarate + Enzyme N6-(lipoyl)lysine <=> [Dihydrolipoyllysine-residue succinyltransferase] S-succinyldihydrolipoyllysine + CO2 (R01700, EC 1.2.4.2). Catalysed by multifunctional 2-oxoglutarate metabolism enzyme: MI149_22970.
Step 5: [Dihydrolipoyllysine-residue succinyltransferase] S-succinyldihydrolipoyllysine => Succinyl-CoA + Enzyme N6-(dihydrolipoyl)lysine. Succinyl-CoA + Enzyme N6-(dihydrolipoyl)lysine <=> CoA + [Dihydrolipoyllysine-residue succinyltransferase] S-succinyldihydrolipoyllysine (R02570, EC 2.3.1.61). Catalysed by multifunctional 2-oxoglutarate metabolism enzyme: MI149_22970.
Step 6: Enzyme N6-(dihydrolipoyl)lysine <=> Enzyme N6-(lipoyl)lysine. Enzyme N6-(dihydrolipoyl)lysine + NAD+ <=> Enzyme N6-(lipoyl)lysine + NADH + H+ (R07618, EC 1.8.1.4). Catalysed by dihydrolipoyl dehydrogenase: lpdA (MI149_04040).
* Alternative to steps 4-5: 2-Oxoglutarate <=> Succinyl-CoA. 2 Reduced ferredoxin + Succinyl-CoA + CO2 + 2 H+ <=> 2 Oxidized ferredoxin + 2-Oxoglutarate + CoA (R01197, EC 1.2.7.11, 1.2.7.3). Catalysed by 2-oxoglutarate/2-oxoacid ferredoxin oxidoreductase subunit alpha: MI149_20500; 2-oxoglutarate/2-oxoacid ferredoxin oxidoreductase subunit beta: MI149_20495.
Step 7: Succinyl-CoA <=> Succinate. ATP + Succinate + CoA <=> ADP + Orthophosphate + Succinyl-CoA (R00405, EC 6.2.1.5). Catalysed by succinyl-CoA synthetase alpha subunit: sucD (MI149_24125); succinyl-CoA synthetase beta subunit: sucC (MI149_24130).
Step 8: Succinate <=> Fumarate. Quinone + Succinate <=> Hydroquinone + Fumarate (R02164, EC 1.3.5.1). Catalysed by succinate dehydrogenase flavoprotein subunit: MI149_00670, MI149_02255, sdhA (MI149_07860); succinate dehydrogenase iron-sulfur subunit: MI149_02250, MI149_07855; succinate dehydrogenase cytochrome b subunit: sdhC (MI149_07870); succinate dehydrogenase membrane anchor subunit: MI149_07865.
Step 9: Fumarate <=> (S)-Malate. (S)-Malate <=> Fumarate + H2O (R01082, EC 4.2.1.2). Catalysed by fumarate hydratase, class II: MI149_06665.
Step 10: (S)-Malate <=> Oxaloacetate. (S)-Malate + Quinone <=> Oxaloacetate + Hydroquinone (R00361, EC 1.1.5.4). Catalysed by malate dehydrogenase (quinone): mqo (MI149_11780).

De novo purine biosynthesis, PRPP + glutamine => IMP (module M00048, complete in this genome)
Step 1: 5-Phospho-alpha-D-ribose 1-diphosphate + L-Glutamine <=> 5-Phosphoribosylamine. 5-Phosphoribosylamine + Diphosphate + L-Glutamate <=> L-Glutamine + 5-Phospho-alpha-D-ribose 1-diphosphate + H2O (R01072, EC 2.4.2.14). Catalysed by amidophosphoribosyltransferase: purF (MI149_25425).
Step 2: 5-Phosphoribosylamine <=> 5'-Phosphoribosylglycinamide. ATP + 5-Phosphoribosylamine + Glycine <=> ADP + Orthophosphate + 5'-Phosphoribosylglycinamide (R04144, EC 6.3.4.13). Catalysed by phosphoribosylamine---glycine ligase: purD (MI149_25620).
Step 3: 5'-Phosphoribosylglycinamide <=> 5'-Phosphoribosyl-N-formylglycinamide. 10-Formyltetrahydrofolate + 5'-Phosphoribosylglycinamide <=> Tetrahydrofolate + 5'-Phosphoribosyl-N-formylglycinamide (R04325, EC 2.1.2.2). Catalysed by phosphoribosylglycinamide formyltransferase 1: purN (MI149_24080). Alternatively: Formate + ATP + 5'-Phosphoribosylglycinamide <=> ADP + Orthophosphate + 5'-Phosphoribosyl-N-formylglycinamide (R06974, EC 6.3.1.21). Catalysed by phosphoribosylglycinamide formyltransferase 2: purT (MI149_03435).
Step 4: 5'-Phosphoribosyl-N-formylglycinamide <=> 2-(Formamido)-N1-(5'-phosphoribosyl)acetamidine. ATP + 5'-Phosphoribosyl-N-formylglycinamide + L-Glutamine + H2O <=> ADP + Orthophosphate + 2-(Formamido)-N1-(5'-phosphoribosyl)acetamidine + L-Glutamate (R04463, EC 6.3.5.3). Catalysed by phosphoribosylformylglycinamidine synthase subunit PurS: purS (MI149_25485); phosphoribosylformylglycinamidine synthase subunit PurQ / glutaminase: purQ (MI149_25480); phosphoribosylformylglycinamidine synthase subunit PurL: purL (MI149_25450).
Step 5: 2-(Formamido)-N1-(5'-phosphoribosyl)acetamidine <=> Aminoimidazole ribotide. ATP + 2-(Formamido)-N1-(5'-phosphoribosyl)acetamidine <=> ADP + Orthophosphate + Aminoimidazole ribotide (R04208, EC 6.3.3.1). Catalysed by phosphoribosylformylglycinamidine cyclo-ligase: purM (MI149_25405).
Step 6: Aminoimidazole ribotide <=> 5-Carboxyamino-1-(5-phospho-D-ribosyl)imidazole. ATP + Aminoimidazole ribotide + HCO3- <=> ADP + Orthophosphate + 5-Carboxyamino-1-(5-phospho-D-ribosyl)imidazole (R07404, EC 6.3.4.18). Catalysed by 5-(carboxyamino)imidazole ribonucleotide synthase: MI149_08345.
Step 7: 5-Carboxyamino-1-(5-phospho-D-ribosyl)imidazole <=> 1-(5-Phospho-D-ribosyl)-5-amino-4-imidazolecarboxylate (R07405, EC 5.4.99.18). Catalysed by 5-(carboxyamino)imidazole ribonucleotide mutase: purE (MI149_08350).
Step 8: 1-(5-Phospho-D-ribosyl)-5-amino-4-imidazolecarboxylate <=> 1-(5'-Phosphoribosyl)-5-amino-4-(N-succinocarboxamide)-imidazole. ATP + 1-(5-Phospho-D-ribosyl)-5-amino-4-imidazolecarboxylate + L-Aspartate <=> ADP + Orthophosphate + 1-(5'-Phosphoribosyl)-5-amino-4-(N-succinocarboxamide)-imidazole (R04591, EC 6.3.2.6). Catalysed by phosphoribosylaminoimidazole-succinocarboxamide synthase: MI149_25520.
Step 9: 1-(5'-Phosphoribosyl)-5-amino-4-(N-succinocarboxamide)-imidazole <=> 1-(5'-Phosphoribosyl)-5-amino-4-imidazolecarboxamide. 1-(5'-Phosphoribosyl)-5-amino-4-(N-succinocarboxamide)-imidazole <=> Fumarate + 1-(5'-Phosphoribosyl)-5-amino-4-imidazolecarboxamide (R04559, EC 4.3.2.2). Catalysed by adenylosuccinate lyase: purB (MI149_25585).
Step 10: 1-(5'-Phosphoribosyl)-5-amino-4-imidazolecarboxamide <=> 1-(5'-Phosphoribosyl)-5-formamido-4-imidazolecarboxamide. 10-Formyltetrahydrofolate + 1-(5'-Phosphoribosyl)-5-amino-4-imidazolecarboxamide <=> Tetrahydrofolate + 1-(5'-Phosphoribosyl)-5-formamido-4-imidazolecarboxamide (R04560, EC 2.1.2.3). Catalysed by phosphoribosylaminoimidazolecarboxamide formyltransferase / IMP cyclohydrolase: purH (MI149_24075).
Step 11: 1-(5'-Phosphoribosyl)-5-formamido-4-imidazolecarboxamide <=> IMP. IMP + H2O <=> 1-(5'-Phosphoribosyl)-5-formamido-4-imidazolecarboxamide (R01127, EC 3.5.4.10). Catalysed by phosphoribosylaminoimidazolecarboxamide formyltransferase / IMP cyclohydrolase: purH.

Pentose phosphate pathway (Pentose phosphate cycle) (module M00004, complete in this genome)
Step 1: beta-D-Glucose 6-phosphate <=> D-Glucono-1,5-lactone 6-phosphate. beta-D-Glucose 6-phosphate + NADP+ <=> D-Glucono-1,5-lactone 6-phosphate + NADPH + H+ (R02736, EC 1.1.1.363, 1.1.1.49). Catalysed by glucose-6-phosphate 1-dehydrogenase: zwf (MI149_14080), zwf (MI149_18560). Alternatively: beta-D-Glucose 6-phosphate + NAD+ <=> D-Glucono-1,5-lactone 6-phosphate + NADH + H+ (R10907, EC 1.1.1.363). Catalysed by glucose-6-phosphate 1-dehydrogenase: zwf.
